PHOSPHATIDYLINOSITOL PHOSPHATE METABOLISM in an organism or community that the file does not name
Subsystem of Reduced_model_CF_ZeLa_P2_Bio147 (LewisLabUCSD/iCHO3K), a genome-scale metabolic model of an organism or community that the file does not name. It holds 23 reactions and 25 genes.

- phosphatidylethanolamine + mannosyl-glucosaminyl-acylphosphatidylinositiol (h2) → Diacylglycerol + phosphoethanolaminyl-mannosyl-glucosylaminyl-acylphosphatidylinositol (h5) in the endoplasmic reticulum. H2 phosphoethanolaminyl transferase, endoplasmic reticulum, encoded by Pign.
- phosphatidylethanolamine + trimannosyl-glucosaminyl-acylphosphatidylinositol (h4) → Diacylglycerol + phosphoethanolaminyl-trimannosyl-glucosaminyl-acylphosphatidylinositol (h6) in the endoplasmic reticulum. H4 phosphoethanolaminyl transferase, endoplasmic reticulum, encoded by Pigo and Pigf.
- phosphatidylethanolamine + phosphoethanolaminyl-trimannosyl-glucosaminyl-acylphosphatidylinositol (h6) → Diacylglycerol + (phosphoethanolaminyl-mannosyl),(phosphoethanolaminyl)-dimannosyl-glucosaminyl-acylphosphatidylinositol (h7) in the endoplasmic reticulum. H6' phosphoethanolaminyl transferase, endoplasmic reticulum, encoded by Pigf.
- phosphatidylethanolamine + (phosphoethanolaminyl-mannosyl),(phosphoethanolaminyl)-dimannosyl-glucosaminyl-acylphosphatidylinositol (h7) → Diacylglycerol + {[pe-man-],[pe-]man},{pe-}man-glcn-acylpi in the endoplasmic reticulum. H7' phosphoethanolaminyl transferase, endoplasmic reticulum, encoded by Pign.
- {[pe-man-],[pe-]man},{pe-}man-glcn-acylpi + glycophosphatidylinositol (gpi)-anchored protein precursor → {[(prot-pe-man),(pe)-man],[pe]}-man-glcn-acylpi + glycophosphatidylinositol (gpi) signal sequence (c-terminal peptide) in the endoplasmic reticulum. H8 transamidase, endoplasmic reticulum, encoded by Pigu and Gpaa1 and Pigk and Pigs and Pigt.
- h2o + {[(prot-pe-man),(pe)-man],[pe]}-man-glcn-acylpi → H+ + hexadecanoate (n-c16:0) + deacylated-glycophosphatidylinositol (gpi)-anchored protein in the endoplasmic reticulum. glycophosphatidylinositol (GPI) deacylase, endoplasmic reticulum, encoded by Pgap1.
- phosphatidylethanolamine + (dimannosyl),(phosphoethanolaminyl)-mannosyl-glucosylaminyl-acylphosphatidylinositol (h6) → Diacylglycerol + (phosphoethanolaminyl-dimannosyl),(phosphoethanolaminyl)-mannosyl-glucosaminyl-acylphosphatidylinositol (h7) in the endoplasmic reticulum. H6 phosphoethanolaminyl transferase, endoplasmic reticulum, encoded by Pigo and Pigf.
- (phosphoethanolaminyl-dimannosyl),(phosphoethanolaminyl)-mannosyl-glucosaminyl-acylphosphatidylinositol (h7) + glycophosphatidylinositol (gpi)-anchored protein precursor → (phosphoethanolaminyl-dimannosyl),(phosphoethanolaminyl)-mannosyl-glucosaminyl-acylphosphatidylinositol + glycophosphatidylinositol (gpi) signal sequence (c-terminal peptide) in the endoplasmic reticulum. H7' transamidase, endoplasmic reticulum, encoded by Pigu and Gpaa1 and Pigk and Pigs and Pigt.
- h2o + (phosphoethanolaminyl-dimannosyl),(phosphoethanolaminyl)-mannosyl-glucosaminyl-acylphosphatidylinositol → H+ + hexadecanoate (n-c16:0) + deacylated-(phosphoethanolaminyl-dimannosyl),(phosphoethanolaminyl)-mannosyl-glucosaminyl-acylphosphatidylinositol in the endoplasmic reticulum. glycophosphatidylinositol (GPI) deacylase, endoplasmic reticulum, encoded by Pgap1.
- phosphatidylethanolamine + (phosphoethanolaminyl-dimannosyl),(phosphoethanolaminyl)-mannosyl-glucosaminyl-acylphosphatidylinositol (h7) → Diacylglycerol + {[pe-man-],[pe-]man},{pe-}man-glcn-acylpi in the endoplasmic reticulum. H7 phosphoethanolaminyl transferase, endoplasmic reticulum, encoded by Pigf and Pigg.
- h2o + 1-phosphatidyl-1d-myo-inositol 3,5-bisphosphate(5-) → phosphate + 1-phosphatidyl-1d-myo-inositol 5-phosphate(3-) in the cytosol. phosphatidylinositol-3,5-bisphosphate 3-phosphatase, encoded by Mtmr3.
- h2o + 1-phosphatidyl-1d-myo-inositol 3-phosphate(3-) → phosphate + 1-phosphatidyl-1d-myo-inositol(1-) in the cytosol. phosphatidylinositol-3-phosphate 3-phosphatase, encoded by Mtmr3.
- atp c10h12n5o13p3 + 1-phosphatidyl-1d-myo-inositol 5-phosphate(3-) ⇌ H+ + adp c10h12n5o10p2 + 1-phosphatidyl-1d-myo-inositol 3,5-bisphosphate(5-) in the nucleus. RE2973, encoded by Pik3c2a or Pik3c2b or Pik3c2g.
- atp c10h12n5o13p3 + 1-phosphatidyl-1d-myo-inositol 3-phosphate(3-) ⇌ H+ + adp c10h12n5o10p2 + 1-phosphatidyl-1d-myo-inositol 3,5-bisphosphate(5-) in the nucleus. RE2974 (EC 2.7.1.150), no gene assigned.
- atp c10h12n5o13p3 + 1-phosphatidyl-1d-myo-inositol(1-) → H+ + adp c10h12n5o10p2 + 1-phosphatidyl-1d-myo-inositol 5-phosphate(3-) in the Golgi apparatus. 1-Phosphatidylinositol-4-Phosphate 5-Kinase (EC 2.7.1.150), encoded by LOC100750926 or Pip5k1a or Pip5kl1 or Pip5k1c.
- atp c10h12n5o13p3 + 1-phosphatidyl-1d-myo-inositol 5-phosphate(3-) ⇌ H+ + phosphatidylinositol 4,5-bisphosphate + adp c10h12n5o10p2 in the Golgi apparatus. RE2972 (EC 2.7.1.149), encoded by Pi4ka or Pi4kb.
- atp c10h12n5o13p3 + 1-phosphatidyl-1d-myo-inositol(1-) → H+ + adp c10h12n5o10p2 + 1-phosphatidyl-1d-myo-inositol 5-phosphate(3-) in the endoplasmic reticulum. RE1441 (EC 2.7.1.150), encoded by Pip4k2a or Pip4k2b or Pip4k2c.
- h2o + 1-phosphatidyl-1d-myo-inositol 5-phosphate(3-) → phosphate + 1-phosphatidyl-1d-myo-inositol(1-) in the endoplasmic reticulum. RE1448, encoded by LOC100753123.
- atp c10h12n5o13p3 + 1-phosphatidyl-1d-myo-inositol 5-phosphate(3-) ⇌ H+ + adp c10h12n5o10p2 + phosphatidylinositol 4,5-bisphosphate in the endoplasmic reticulum. RE2972 (EC 2.7.1.149), encoded by Pip4k2a or Pip4k2b or Pip4k2c.
- h2o + phosphatidylinositol 4,5-bisphosphate ⇌ phosphate + 1-phosphatidyl-1d-myo-inositol 5-phosphate(3-) in the mitochondrion. RE1447 (EC 3.1.3.66, 3.1.3.78), encoded by Oxsm.
- atp c10h12n5o13p3 + 1-phosphatidyl-1d-myo-inositol 5-phosphate(3-) → H+ + adp c10h12n5o10p2 + phosphatidylinositol 4,5-bisphosphate in the mitochondrion. RE2972 (EC 2.7.1.149), encoded by Pi4ka or Pi4kb.
- atp c10h12n5o13p3 + 1-phosphatidyl-1d-myo-inositol 3,5-bisphosphate(5-) → H+ + adp c10h12n5o10p2 + 1-phosphatidyl-1d-myo-inositol 3,4,5-trisphosphate(7-) in the endoplasmic reticulum. RE1957, encoded by Pip4k2a or Pip4k2b or Pip4k2c.
- h2o + 1-phosphatidyl-1d-myo-inositol 3,4,5-trisphosphate(7-) ⇌ phosphate + 1-phosphatidyl-1d-myo-inositol 3,5-bisphosphate(5-) in the endoplasmic reticulum. RE3268, encoded by LOC100753123.